Pathway: Glycine, serine and threonine metabolism - Listeria monocytogenes serotype 7 SLCC2482
KEGG pathway lmz00260
Organism: Listeria monocytogenes serotype 7 SLCC2482 (Prokaryotes > Bacteria > Bacilli > Listeria)
Projected from a reference pathway through KEGG orthologs, so not all of it need apply to this organism.
Class: Metabolism > Amino acid metabolism

Serine is derived from 3-phospho-D-glycerate, an intermediate of glycolysis, and glycine is derived from serine. Threonine is an essential amino acid, which animals cannot synthesize. In bacteria and plants, threonine is derived from aspartate.

## Threonine biosynthesis, aspartate => homoserine => threonine (module M00018, complete in this genome)
1) L-Aspartate => 4-Phospho-L-aspartate. ATP + L-Aspartate <=> ADP + 4-Phospho-L-aspartate (R00480, EC 2.7.2.4). Catalysed by aspartate kinase: LMOSLCC2482_1275, dapG (LMOSLCC2482_1491), LMOSLCC2482_2377.
2) 4-Phospho-L-aspartate => L-Aspartate 4-semialdehyde. L-Aspartate 4-semialdehyde + Orthophosphate + NADP+ <=> 4-Phospho-L-aspartate + NADPH + H+ (R02291, EC 1.2.1.11). Catalysed by aspartate-semialdehyde dehydrogenase: asd (LMOSLCC2482_1492).
3) L-Aspartate 4-semialdehyde <=> L-Homoserine. L-Homoserine + NAD+ <=> L-Aspartate 4-semialdehyde + NADH + H+ (R01773, EC 1.1.1.3). Catalysed by homoserine dehydrogenase: hom (LMOSLCC2482_2551). Alternatively: L-Homoserine + NADP+ <=> L-Aspartate 4-semialdehyde + NADPH + H+ (R01775, EC 1.1.1.3). Catalysed by homoserine dehydrogenase: hom.
4) L-Homoserine => O-Phospho-L-homoserine. ATP + L-Homoserine <=> ADP + O-Phospho-L-homoserine (R01771, EC 2.7.1.39). Catalysed by homoserine kinase: thrB (LMOSLCC2482_2549).
5) O-Phospho-L-homoserine => L-Threonine. O-Phospho-L-homoserine + H2O <=> L-Threonine + Orthophosphate (R01466, EC 4.2.3.1). Catalysed by threonine synthase: thrC (LMOSLCC2482_2550).

## Glycine cleavage system (module M00621, complete in this genome)
1) Glycine + Lipoylprotein <=> [Protein]-S8-aminomethyldihydrolipoyllysine + CO2 (R03425, EC 1.4.4.2). Catalysed by glycine cleavage system P protein (glycine dehydrogenase) subunit 1: gcvP1 (LMOSLCC2482_1401); glycine cleavage system P protein (glycine dehydrogenase) subunit 2: gcvP2 (LMOSLCC2482_1402).
2) [Protein]-S8-aminomethyldihydrolipoyllysine + Tetrahydrofolate <=> Dihydrolipoylprotein + 5,10-Methylenetetrahydrofolate + Ammonia (R04125, EC 2.1.2.10). Catalysed by glycine cleavage system T protein (aminomethyltransferase): gcvT (LMOSLCC2482_1400).
3) Dihydrolipoylprotein => Lipoylprotein. Dihydrolipoylprotein + NAD+ <=> Lipoylprotein + NADH + H+ (R03815, EC 1.8.1.4). Catalysed by dihydrolipoyl dehydrogenase: pdhD (LMOSLCC2482_1102), LMOSLCC2482_1423.
4) From the substrate of step 2: Glycine + Tetrahydrofolate => Ammonia + 5,10-Methylenetetrahydrofolate. Glycine + Tetrahydrofolate + NAD+ <=> 5,10-Methylenetetrahydrofolate + Ammonia + CO2 + NADH + H+ (R01221, EC 1.4.1.27). Catalysed by glycine cleavage system P protein (glycine dehydrogenase) subunit 1: gcvP1; glycine cleavage system P protein (glycine dehydrogenase) subunit 2: gcvP2; dihydrolipoyl dehydrogenase: pdhD, LMOSLCC2482_1423; glycine cleavage system T protein (aminomethyltransferase): gcvT; glycine cleavage system H protein: gcvH (LMOSLCC2482_2427).

## Serine biosynthesis, glycerate-3P => serine (module M00020, partly present)
1) 3-Phospho-D-glycerate <=> 3-Phosphonooxypyruvate. 3-Phospho-D-glycerate + NAD+ <=> 3-Phosphonooxypyruvate + NADH + H+ (R01513, EC 1.1.1.95). Catalysed by D-3-phosphoglycerate dehydrogenase / 2-oxoglutarate reductase: LMOSLCC2482_2842.
2) 3-Phosphonooxypyruvate <=> O-Phospho-L-serine. O-Phospho-L-serine + 2-Oxoglutarate <=> 3-Phosphonooxypyruvate + L-Glutamate (R04173, EC 2.6.1.52). Catalysed by phosphoserine aminotransferase: serC (LMOSLCC2482_2843).
3) O-Phospho-L-serine => L-Serine. Reaction R00582. No gene is listed for this step.

## Further reactions
Glycine <=> L-Serine. 5,10-Methylenetetrahydrofolate + Glycine + H2O <=> Tetrahydrofolate + L-Serine (R00945, EC 2.1.2.1). Catalysed by glycine hydroxymethyltransferase: glyA (LMOSLCC2482_2543).
L-Serine => Pyruvate. L-Serine <=> Pyruvate + Ammonia (R00220, EC 4.3.1.17, 4.3.1.19). Catalysed by L-serine dehydratase: sdhA (LMOSLCC2482_1874), sdhB (LMOSLCC2482_1875); threonine dehydratase: ilvA (LMOSLCC2482_2047).
L-Threonine => 2-Oxobutanoate. L-Threonine <=> 2-Oxobutanoate + Ammonia (R00996, EC 4.3.1.19). Catalysed by threonine dehydratase: ilvA.
L-Serine => L-Tryptophan. L-Serine + Indoleglycerol phosphate <=> L-Tryptophan + D-Glyceraldehyde 3-phosphate + H2O (R02722, EC 4.2.1.20). Catalysed by tryptophan synthase alpha chain: trpA (LMOSLCC2482_1688); tryptophan synthase beta chain: trpB (LMOSLCC2482_1689).
D-Glycerate => 2-Phospho-D-glycerate. D-Glycerate + ATP <=> 2-Phospho-D-glycerate + ADP (R08572, EC 2.7.1.165). Catalysed by glycerate 2-kinase: garK-1 (LMOSLCC2482_2758), garK-2 (LMOSLCC2482_2850).
2-Phospho-D-glycerate <=> 3-Phospho-D-glycerate (R01518, EC 5.4.2.11, 5.4.2.12). Catalysed by 2,3-bisphosphoglycerate-dependent phosphoglycerate mutase: gpm (LMOSLCC2482_2271); 2,3-bisphosphoglycerate-independent phosphoglycerate mutase: pgm (LMOSLCC2482_2459).

## Compounds on the reference map, across all species
CO2; Ammonia; Pyruvate; Glycine; Glyoxylate; L-Aspartate; L-Serine; L-Tryptophan; L-Cysteine; Tetrahydrofolate; 2-Oxobutanoate; Choline; 5,10-Methylenetetrahydrofolate; Hydroxypyruvate; L-Threonine; 3-Phospho-D-glycerate; Sarcosine; D-Glycerate; L-Homoserine; Creatine; 5-Aminolevulinate; L-Aspartate 4-semialdehyde; Methylglyoxal; Betaine aldehyde; Guanidinoacetate; 2-Phospho-D-glycerate; Betaine; D-Serine; 1,3-Diaminopropane; O-Phospho-L-serine; N,N-Dimethylglycine; O-Phospho-L-homoserine; [Protein]-S8-aminomethyldihydrolipoyllysine; Aminoacetone; Lipoylprotein; L-Cystathionine; Phosphatidylserine; Dihydrolipoylprotein; 4-Phospho-L-aspartate; (R)-1-Aminopropan-2-ol; 3-Phosphonooxypyruvate; L-2,4-Diaminobutanoate; L-2-Amino-3-oxobutanoic acid; L-Allothreonine; Ectoine; N(gamma)-Acetyldiaminobutyrate; 5-Hydroxyectoine; N(alpha)-Acetyl-L-2,4-diaminobutyrate

## Modules complete in this genome
Threonine biosynthesis, aspartate => homoserine => threonine (M00018)
Glycine cleavage system (M00621)

## Related pathways
Glycolysis / Gluconeogenesis; Citrate cycle (TCA cycle); Purine metabolism; Alanine, aspartate and glutamate metabolism; Cysteine and methionine metabolism; Valine, leucine and isoleucine biosynthesis; Lysine biosynthesis; Arginine and proline metabolism; Cyanoamino acid metabolism; D-Amino acid metabolism; Glycerophospholipid metabolism; Pyruvate metabolism; Glyoxylate and dicarboxylate metabolism; Propanoate metabolism; Methane metabolism; Porphyrin metabolism; Sulfur metabolism
